A KEGG organism pathway
Organism: Streptomyces sp. RPA4-2 (Prokaryotes > Bacteria > Actinomycetota > Streptomyces)
Derived from the reference map by orthology, which does not show that the pathway is active here.

Genes:
  HEP85_14310: Rne/Rng family ribonuclease [K08300; EC 3.1.26.12]
  eno (HEP85_17140): (GenBank) phosphopyruvate hydratase [K01689; EC 4.2.1.11]
  HEP85_29130: polyribonucleotide nucleotidyltransferase [K00962; EC 2.7.7.8]
  HEP85_01925: RecQ family ATP-dependent DNA helicase [K03654; EC 5.6.2.4]
  recQ (HEP85_23540): (GenBank) DNA helicase RecQ [K03654; EC 5.6.2.4]
  HEP85_29555: RecQ family ATP-dependent DNA helicase [K03654; EC 5.6.2.4]
  rho (HEP85_04755): (GenBank) transcription termination factor Rho [K03628]
  rho (HEP85_27335): (GenBank) transcription termination factor Rho [K03628]
  HEP85_29170: ribonuclease J [K12574; EC 3.1.-.-]
  HEP85_40960: ribonuclease J [K12574; EC 3.1.-.-]
  dnaK (HEP85_21935): (GenBank) molecular chaperone DnaK [K04043]
  dnaK (HEP85_32025): (GenBank) molecular chaperone DnaK [K04043]
  dnaK (HEP85_42005): (GenBank) molecular chaperone DnaK [K04043]
  groL (HEP85_18655): (GenBank) chaperonin GroEL [K04077; EC 5.6.1.7]
  groL (HEP85_24270): (GenBank) chaperonin GroEL [K04077; EC 5.6.1.7]
  HEP85_19375: RNA degradosome polyphosphate kinase [K00937; EC 2.7.4.1]
  ppk2 (HEP85_06145): (GenBank) polyphosphate kinase 2 [K22468; EC 2.7.4.34]
  ppk2 (HEP85_42220): (GenBank) polyphosphate kinase 2 [K22468; EC 2.7.4.34]
  HEP85_20830: CCA tRNA nucleotidyltransferase [K00974; EC 2.7.7.72, 3.1.3.-, 3.1.4.-]

The pathway described above: RNA degradation - Streptomyces sp. RPA4-2
KEGG pathway srpz03018
Class: Genetic Information Processing > Folding, sorting and degradation
